# Cardiolipin Biosynthesis CL(a-13:0/a-25:0/a-21:0/i-16:0) (SMP0045016, PW045920)

Organism: Homo sapiens
Category: Disease

## Description
Cardiolipin (CL) is an important component of the inner mitochondrial membrane where it constitutes about 20% of the total lipid composition. It is essential for the optimal function of numerous enzymes that are involved in mitochondrial energy metabolism. (Wikipedia) Cardiolipin biosynthesis occurs mainly in the mitochondria, but there also exists an alternative synthesis route for CDP-diacylglycerol that takes place in the endoplasmic reticulum. This second route may supplement this pathway. All membrane-localized enzymes are coloured dark green in the image. First, dihydroxyacetone phosphate (or glycerone phosphate) from glycolysis is used by the cytosolic enzyme glycerol-3-phosphate dehydrogenase [NAD(+)] to synthesize sn-glycerol 3-phosphate. Second, the mitochondrial outer membrane enzyme glycerol-3-phosphate acyltransferase esterifies an acyl-group to the sn-1 position of sn-glycerol 3-phosphate to form 1-acyl-sn-glycerol 3-phosphate (lysophosphatidic acid or LPA). Third, the enzyme 1-acyl-sn-glycerol-3-phosphate acyltransferase converts LPA into phosphatidic acid (PA or 1,2-diacyl-sn-glycerol 3-phosphate) by esterifying an acyl-group to the sn-2 position of the glycerol backbone. PA is then transferred to the inner mitochondrial membrane to continue cardiolipin synthesis. Fourth, magnesium-dependent phosphatidate cytidylyltransferase catalyzes the conversion of PA into CDP-diacylglycerol. Fifth, CDP-diacylglycerol--glycerol-3-phosphate 3-phosphatidyltransferase synthesizes phosphatidylglycerophosphate (PGP). Sixth, phosphatidylglycerophosphatase and protein-tyrosine phosphatase dephosphorylates PGP to form phosphatidylglycerol (PG). Last, cardiolipin synthase catalyzes the synthesis of cardiolipin by transferring a phosphatidyl group from a second CDP-diacylglycerol to PG. It requires a divalent metal cation cofactor. Newly synthesized cardiolipins undergo remodeling, a process carried out by the enzyme tafazzin. A mutated tafazzin gene disrupts this post-synthetic remodeling and causes Barth syndrome (BTHS), an X-linked human disease (PMID: 16973164). BTHS patients seem to lack acyl specificity and consequently, many potential cardiolipin species can exist (PMID: 16226238).

## Proteins
Phosphatidate cytidylyltransferase 2 (CDS2, O95674); Cardiolipin synthase (CRLS1, Q9UJA2); CDP-diacylglycerol--glycerol-3-phosphate 3-phosphatidyltransferase, mitochondrial (PGS1, Q32NB8); Glycerol-3-phosphate acyltransferase 1, mitochondrial (GPAM, Q9HCL2); Glycerol-3-phosphate dehydrogenase [NAD(+)], cytoplasmic (GPD1, P21695); Phosphatidylglycerophosphatase and protein-tyrosine phosphatase 1 (PTPMT1, Q8WUK0); 1-acyl-sn-glycerol-3-phosphate acyltransferase epsilon (AGPAT5, Q9NUQ2)

## Metabolites
Anteisopentacosanoyl-CoA; Anteisotridecanoyl-CoA; CDP-DG(a-13:0/a-25:0); CDP-DG(a-21:0/i-16:0); CL(a-13:0/a-25:0/a-21:0/i-16:0); Coenzyme A; Cytidine monophosphate; Cytidine triphosphate; Dihydroxyacetone phosphate; Glycerol 3-phosphate; Hydrogen Ion; LPA(a-13:0/0:0); NAD; NADH; PA(a-13:0/a-25:0); PG(a-13:0/a-25:0); PGP(a-13:0/a-25:0); Phosphate; Pyrophosphate; Water

## Steps
1. NADH + Dihydroxyacetone phosphate + Hydrogen Ion => NAD + Glycerol 3-phosphate; catalysed by Glycerol-3-phosphate dehydrogenase [NAD(+)], cytoplasmic (GPD1)
2. Anteisotridecanoyl-CoA + Glycerol 3-phosphate => Coenzyme A + LPA(a-13:0/0:0); catalysed by Glycerol-3-phosphate acyltransferase 1, mitochondrial (GPAM)
3. Anteisopentacosanoyl-CoA + LPA(a-13:0/0:0) => Coenzyme A + PA(a-13:0/a-25:0); catalysed by 1-acyl-sn-glycerol-3-phosphate acyltransferase epsilon (AGPAT5)
4. Cytidine triphosphate + PA(a-13:0/a-25:0) => CDP-DG(a-13:0/a-25:0) + Pyrophosphate; catalysed by Phosphatidate cytidylyltransferase 2 (CDS2); EC 2.7.7.41
5. CDP-DG(a-13:0/a-25:0) + Glycerol 3-phosphate => PGP(a-13:0/a-25:0) + Cytidine monophosphate; catalysed by CDP-diacylglycerol--glycerol-3-phosphate 3-phosphatidyltransferase, mitochondrial (PGS1); EC 2.7.8.5
6. PGP(a-13:0/a-25:0) + Water => PG(a-13:0/a-25:0) + Phosphate; catalysed by Phosphatidylglycerophosphatase and protein-tyrosine phosphatase 1 (PTPMT1)
7. PG(a-13:0/a-25:0) + CDP-DG(a-21:0/i-16:0) => Cytidine monophosphate + CL(a-13:0/a-25:0/a-21:0/i-16:0); catalysed by Cardiolipin synthase (CRLS1)

## Linked pathways
Glycolysis via Dihydroxyacetone phosphate

## References
PMID 16678169, PMID 21173190, PMID 22409430, PMID 18238778, PMID 16460752, PMID 24549054, PMID 7772607, PMID 14702039, PMID 17974005